One subsystem of SRR9274669.asm1 (Gibbons-Lab/2021_microbiome_course_data), a genome-scale metabolic model of an organism or community that the file does not name: 11 reactions and 8 genes.
The model file names no subsystems; reactions are grouped by the subsystem or pathway that their identifiers have in BiGG, VMH, KEGG or MetaCyc, so a group may be only a fragment of its pathway.

1. 3-Methyl-2-oxopentanoate:lipoamide oxidoreductase(decarboxylating and acceptor-2-methylpropanoylating), EC 1.2.4.4
   (S)-3-Methyl-2-oxopentanoate + H+ + Lipoamide → S-(2-Methylbutanoyl)-dihydrolipoamide + CO2  (cytosol)
   Genes: k141_257_2

2. S-2-methylbutanoyl-CoA enzyme N6-dihydrolipoyllysine
   S-(2-Methylbutanoyl)-dihydrolipoamide + Coenzyme A ⇌ 2-Methylbutanoyl-CoA + Dihydrolipoamide  (cytosol)
   Genes: k141_257_3

3. 2-methylpropanoyl-CoA enzyme N6-dihydrolipoyllysine
   Dihydrolipoamide + Isobutyryl-CoA ⇌ S-(2-Methylpropanoyl)-dihydrolipoamide + Coenzyme A + H+  (cytosol)
   Genes: k141_257_3

4. Alkaline phosphatase
   Dihydroxyacetone phosphate + H2O → Dihydroxyacetone + Phosphate  (cytosol)
   Genes: k141_247_37

5. BKDA2
   3-Methyl-2-oxobutanoate + Lipoamide → S-(2-Methylpropanoyl)-dihydrolipoamide + CO2  (cytosol)
   Genes: k141_257_2

6. Glycerate kinase
   ATP + (R)-Glycerate → 3-Phospho-D-glycerate + ADP + H+  (cytosol)
   Genes: k141_80_11

7. Glycerophosphodiester phosphodiesterase (Glycerophosphocholine)
   Sn-Glycero-3-phosphocholine + H2O → Choline + Glycerol 3-phosphate + H+  (extracellular space)
   Genes: k141_64_46 or k141_64_57 or k141_78_16

8. Glycerophosphodiester phosphodiesterase (Glycerophosphoethanolamine)
   Glycerophosphoglycerol + H2O → Glycerol 3-phosphate + Glycerol + H+  (extracellular space)
   Genes: k141_64_46 or k141_64_57 or k141_78_16

9. Glycerophosphodiester phosphodiesterase (Glycerophosphoserine)
   Glycerophosphoserine + H2O → Glycerol 3-phosphate + H+ + L-Serine  (extracellular space)
   Genes: k141_64_46 or k141_64_57 or k141_78_16

10. Glycerophosphodiester phosphodiesterase (Glycerophosphoglycerol)
   Glycerophosphoglycerol [extracellular space] + H2O [cytosol] → Glycerol 3-phosphate [cytosol] + Glycerol [cytosol] + H+ [cytosol]
   Genes: k141_64_46 or k141_64_57 or k141_78_16

11. NAD diphosphatase, peroxisomal
   H2O + Nicotinamide adenine dinucleotide ⇌ AMP + NMN + 2 H+  (cytosol)
   Genes: k141_7_2

Subsystem: Lipid Metabolism